One subsystem of Lactobacillus curvatus strain KG6 (Tjmoutinho/Lactobacillus), a genome-scale metabolic model of Latilactobacillus curvatus: 8 reactions and 8 genes.
The model file names no subsystems; reactions are grouped by the subsystem or pathway that their identifiers have in BiGG, VMH, KEGG or MetaCyc, so a group may be only a fragment of its pathway.

reaction | equation | compartment | EC | gene rule | PMID
UTP:D-Tagatose 6-phosphate 1-phosphotransferase | UTP + D-Tagatose 6-phosphate ⇌ UDP + H+ + D-Tagatose 1,6-biphosphate | cytosol | 2.7.1.11 | 28038__SBML_DOT0SBML_DOT__peg_._224 | -
CTP:D-Tagatose 6-phosphate 1-phosphotransferase | CTP + D-Tagatose 6-phosphate ⇌ H+ + CDP + D-Tagatose 1,6-biphosphate | cytosol | 2.7.1.11 | 28038__SBML_DOT0SBML_DOT__peg_._224 | -
ATP:D-tagatose-6-phosphate 1-phosphotransferase | ATP + D-Tagatose 6-phosphate ⇌ ADP + H+ + D-Tagatose 1,6-biphosphate | cytosol | 2.7.1.11, 2.7.1.144, 2.7.1.56 | 28038__SBML_DOT0SBML_DOT__peg_._877 or 28038__SBML_DOT0SBML_DOT__peg_._893 or 28038__SBML_DOT0SBML_DOT__peg_._224 or 28038__SBML_DOT0SBML_DOT__peg_._783 | -
ITP:D-Tagatose 6-phosphate 1-phosphotransferase | ITP + D-Tagatose 6-phosphate ⇌ H+ + IDP + D-Tagatose 1,6-biphosphate | cytosol | 2.7.1.11 | 28038__SBML_DOT0SBML_DOT__peg_._224 | -
UDPglucose 4-epimerase | UDP-glucose ⇌ UDP-galactose | cytosol | 5.1.3.2 | 28038__SBML_DOT0SBML_DOT__peg_._1337 or 28038__SBML_DOT0SBML_DOT__peg_._784 | -
UDP-D-galactopyranose furanomutase | UDP-galactose ⇌ UDP-D-galacto-1,4-furanose | cytosol | 5.4.99.9 | 28038__SBML_DOT0SBML_DOT__peg_._558 | -
UTP:alpha-D-galactose-1-phosphate uridylyltransferase | UTP + D-Galactose 1-phosphate ⇌ PPi + UDP-galactose | cytosol | 2.7.7.10 | 28038__SBML_DOT0SBML_DOT__peg_._785 | -
ATP:D-galactose 1-phosphotransferase | ATP + Galactose ⇌ ADP + H+ + D-Galactose 1-phosphate | cytosol | 2.7.1.6 | 28038__SBML_DOT0SBML_DOT__peg_._783 | -

Subsystem: Galactose metabolism